Steroid metabolism in Homo sapiens
Subsystem of MCF7_ecModel_deletions_AcCoA (SysBioChalmers/EnzymeConstrained_humanModels), a genome-scale metabolic model of Homo sapiens. It holds 17 reactions and 29 genes.

1. HMR_1926
   cholesterol-STAR => cholesterol + STAR  (mitochondria)

2. (No1) (HMR_1644No1)
   3alpha,7alpha,12alpha-trihydroxy-5beta-cholest-24-enoyl-CoA [mitochondria] + H2O [mitochondria] + 3.85802e-09 prot_P51659 [extracellular] => (24R,25R)3alpha,7alpha,12alpha,24-tetrahydroxy-5beta-cholestanoyl-CoA [mitochondria]
   Genes: HSD17B4

3. (arm) (arm_HMR_1651)
   (24R,25R)3alpha,7alpha,12alpha,24-tetrahydroxy-5beta-cholestanoyl-CoA + NAD+ => pmet_HMR_1651  (mitochondria)
   Genes: HSD17B10 or HADHA or HADH

4. (No1) (HMR_1920No1)
   cholesterol-sulfate [cytosol] + H2O [cytosol] + 4.28669e-05 prot_P08842 [extracellular] => cholesterol [cytosol] + sulfate [cytosol]
   Genes: STS

5. HMR_1924
   cholesterol + STAR => cholesterol-STAR  (cytosol)
   Genes: STARD7 or STARD13 or STARD4 or STARD5 or STARD10

6. (arm) (arm_HMR_4766)
   bilirubin + 2 UDP-glucuronate => pmet_HMR_4766  (endoplasmic reticulum)
   Genes: UGT2B15 or UGT2B17

7. (arm) (arm_HMR_7648)
   estradiol-17beta + UDP-glucuronate => pmet_HMR_7648  (endoplasmic reticulum)
   Genes: UGT2B15 or UGT2B17

8. (arm) (arm_HMR_7940)
   4-androstene-3,17-dione + H+ + NADPH + 2 O2 => pmet_HMR_7940  (endoplasmic reticulum)
   Genes: CYP2E1 or CYP2J2 or CYP1B1 or CYP2C8 or CYP1A1 or CYP4B1 or CYP2S1 or CYP4F11

9. (arm) (arm_HMR_7941)
   H+ + NADPH + 2 O2 + testosterone => pmet_HMR_7941  (endoplasmic reticulum)
   Genes: CYP2E1 or CYP2J2 or CYP1B1 or CYP2C8 or CYP1A1 or CYP4B1 or CYP2S1 or CYP4F11

10. (arm) (arm_HMR_7955)
   4-androstene-3,17-dione + H+ + NADH => pmet_HMR_7955  (endoplasmic reticulum)
   Genes: HSD17B6 or HSD17B8

11. (No1) (HMR_7959No1)
   testosterone [endoplasmic reticulum] + UDP-glucuronate [endoplasmic reticulum] + 1.93992e-07 prot_O75795 [extracellular] => testosterone glucuronide [endoplasmic reticulum] + UDP [endoplasmic reticulum]
   Genes: UGT2B17

12. (No1) (HMR_7962No1)
   estrone [endoplasmic reticulum] + UDP-glucuronate [endoplasmic reticulum] + 1.93992e-07 prot_Q9HAW8 [extracellular] => estrone-glucuronide [endoplasmic reticulum] + UDP [endoplasmic reticulum]
   Genes: UGT1A10

13. (No1) (HMR_7965No1)
   androsterone [endoplasmic reticulum] + UDP-glucuronate [endoplasmic reticulum] + 1.93992e-07 prot_O75795 [extracellular] => androsterone-glucuronide [endoplasmic reticulum] + UDP [endoplasmic reticulum]
   Genes: UGT2B17

14. (arm) (arm_HMR_7968)
   estrone + H+ + NADH => pmet_HMR_7968  (endoplasmic reticulum)
   Genes: HSD17B6 or ENSG00000099251 or HSD17B1 or HSD17B7 or HSD17B12 or HSD17B8

15. (arm) (arm_HMR_2041)
   estrone [endoplasmic reticulum] + H+ [cytosol] + NADPH [endoplasmic reticulum] => pmet_HMR_2041 [endoplasmic reticulum]
   Genes: HSD17B6 or ENSG00000099251 or HSD17B1 or HSD17B7 or HSD17B12 or HSD17B8

16. (arm) (arm_HMR_7987)
   5-alpha-dihydrotestosterone + UDP-glucuronate => pmet_HMR_7987  (endoplasmic reticulum)
   Genes: UGT2B28 or UGT2B4 or UGT1A10

17. (reversible) (arm) (arm_HMR_1651_REV)
   3alpha,7alpha,12alpha-trihydroxy-5beta-24-oxocholestanoyl-CoA + H+ + NADH => pmet_HMR_1651_REV  (mitochondria)
   Genes: HSD17B10 or HADHA or HADH